Vitamin B2 metabolism in Enterococcus faecalis T12
Subsystem of AGORA2 Enterococcus faecalis T12, a genome-scale metabolic model of Enterococcus faecalis T12, version 2.01. It holds 5 reactions and 7 genes.

- 4 Fe2+ + 4 H+ + O2 -> 4 Fe3+ + 2 H2O in the cytosol. Ferroxidase (EC 1.16.3.1), encoded by WME_RS06480 or WME_RS03775 or WME_RS17790.
- ATP + GTP -> AMP + Guanosine 3-diphosphate 5-triphosphate + H+ in the cytosol. GTP diphosphokinase (EC 2.7.6.5), encoded by WME_RS12780 or WME_RS15305.
- H2O + NMN -> phosphate + N-Ribosylnicotinamide in the cytosol. 5-Nucleotidase (dTMP) (EC 3.1.3.35, 3.1.3.5, 3.1.3.89), encoded by WME_RS04285.
- ATP + Riboflavin -> ADP + FMN + H+ in the cytosol. Riboflavin Kinase (EC 2.7.1.26), encoded by 1169287.3.1223_17_19.peg.
- ATP + FMN + H+ -> FAD + Diphosphate in the cytosol. FMN Adenylyltransferase (EC 2.7.7.2), encoded by 1169287.3.1223_17_19.peg.

Genes: WME_RS06480, WME_RS03775, WME_RS17790, 1169287.3.1223_17_19.peg, WME_RS12780, WME_RS15305, WME_RS04285